One subsystem of SRR9206330.asm1 (Gibbons-Lab/2021_microbiome_course_data), a genome-scale metabolic model of an organism or community that the file does not name: 122 reactions and 96 genes.
The model file names no subsystems; reactions are grouped by the subsystem or pathway that their identifiers have in BiGG, VMH, KEGG or MetaCyc, so a group may be only a fragment of its pathway.

1. S-Propane-1,2-diol facilitated transport
   (S)-Propane-1,2-diol [extracellular space] ⇌ (S)-Propane-1,2-diol [cytosol]
   Genes: k141_158_2
   MetaNetX MNXR94684

2. Lacaldehyde reductase (S-propane-1,2-diol forming), EC 1.1.1.77
   H+ + L-Lactaldehyde + NADH ⇌ (S)-Propane-1,2-diol + NAD+  (cytosol)
   Genes: k141_220_21
   Rhea 15933, 15934; KEGG R02258; MetaNetX MNXR95714

3. 1,3-propanediol dehydrogenase
   3-Hydroxypropanal + H+ + NADPH ⇌ 1,3-Propanediol + NADP+  (cytosol)
   Genes: k141_239_57

4. 2-dehydro-D-gluconate reductase (NADH)
   2-Dehydro-D-gluconate + H+ + NADH → D-Gluconate + NAD+  (cytosol)
   Genes: k141_146_8
   Rhea 27910, 27911; MetaNetX MNXR94783

5. 5-keto-D-gluconate 5-reductase
   D-Gluconate + NAD+ ⇌ 5-Dehydro-D-gluconate + H+ + NADH  (cytosol)
   Genes: k141_40_46

6. 5-dehydro-D-gluconate reductase, EC 1.1.1.69
   5-Dehydro-D-gluconate + H+ + NADPH → D-Gluconate + NADP+  (cytosol)
   Genes: k141_40_46
   Rhea 23936, 23937; KEGG R01740; MetaNetX MNXR95065

7. L-idonate 5-dehydrogenase, EC 1.1.1.264, 1.1.1.366
   5-Dehydro-D-gluconate + H+ + NADH ⇌ L-Idonate + NAD+  (cytosol)
   Rhea 21172, 21173; KEGG R05683; MetaNetX MNXR100801

8. 2-dehydro-D-gluconate reductase (NADPH), EC 1.1.1.215
   2-Dehydro-D-gluconate + H+ + NADPH → D-Gluconate + NADP+  (cytosol)
   Genes: k141_146_8
   Rhea 16653, 16654; KEGG R01739; MetaNetX MNXR94784

9. Alpha-amylase (periplasm)
   1,4-alpha-D-glucan → Maltohexaose  (periplasm)
   Genes: k141_56_162
   MetaNetX MNXR95153

10. N-acetylmuramate 6-phosphate hydrolase, EC 4.2.1.126
   N-acetylmuramate 6-phosphate + H2O → N-Acetyl-D-glucosamine 6-phosphate + D-Lactate  (cytosol)
   Genes: k141_57_95
   Rhea 26410, 26411; KEGG R08555; MetaNetX MNXR95273

11. N-acetylglucosamine-6-phosphate deacetylase, EC 3.5.1.25
   N-Acetyl-D-glucosamine 6-phosphate + H2O → Acetate + D-Glucosamine 6-phosphate  (cytosol)
   Genes: k141_239_98
   Rhea 22936, 22937; KEGG R02059; MetaNetX MNXR95528

12. Glucosamine-6-phosphate deaminase, EC 3.5.99.6
   D-Glucosamine 6-phosphate + H2O → D-Fructose 6-phosphate + Ammonium  (cytosol)
   Genes: k141_75_104
   KEGG R00765; MetaNetX MNXR99905

13. D-fructose 6-phosphate phosphatase
   D-Fructose 6-phosphate + H2O → D-Fructose + Phosphate  (cytosol)
   Genes: k141_253_16 or k141_297_34
   MetaNetX MNXR99077

14. Hexokinase (D-fructose:ATP), EC 2.7.1.1, 2.7.1.4
   ATP + D-Fructose → ADP + D-Fructose 6-phosphate + H+  (cytosol)
   Genes: k141_56_128 or k141_64_26 or k141_92_43
   KEGG R00867; MetaNetX MNXR100614

15. Mannose-6-phosphate isomerase, EC 5.3.1.8
   D-Mannose 6-phosphate ⇌ D-Fructose 6-phosphate  (cytosol)
   Genes: k141_103_41 or k141_235_6
   KEGG R01819; MetaNetX MNXR101382

16. Xylose isomerase, EC 5.3.1.5
   D-Glucose ⇌ D-Fructose  (cytosol)
   Genes: k141_127_31
   Rhea 28546, 28547; KEGG R00307; MetaNetX MNXR105254

17. N-acetylmannosamine 6-phosphate epimerase, EC 5.1.3.9
   N-Acetyl-D-mannosamine 6-phosphate ⇌ N-Acetyl-D-glucosamine 6-phosphate  (cytosol)
   Rhea 25257, 25258; KEGG R02087; MetaNetX MNXR95804

18. Alcohol dehydrogenase (glycerol), EC 1.1.1.21, 1.1.1.72
   D-Glyceraldehyde + H+ + NADH ⇌ Glycerol + NAD+  (cytosol)
   Genes: k141_220_21 or k141_239_57
   Rhea 30027, 30028; KEGG R01036; MetaNetX MNXR95709

19. Alcohol dehydrogenase (butanol), EC 1.1.1.-
   Butanol + NAD+ ⇌ Butanal + H+ + NADH  (cytosol)
   Genes: k141_220_21
   Rhea 33199, 33200; KEGG R03544; MetaNetX MNXR95728

20. Aldehyde dehydrogenase (butanal, NAD)
   Butanal + H2O + NAD+ → Butyrate (n-C4:0) + 2 H+ + NADH  (cytosol)
   MetaNetX MNXR95755

21. Aldehyde dehydrogenase (propanal, NADP)
   H2O + NADP+ + Propanal → 2 H+ + NADPH + Propionate (n-C3:0)  (cytosol)
   Genes: k141_239_57
   MetaNetX MNXR95754

22. Acetate-CoA ligase (ADP-forming), EC 6.2.1.13
   ATP + CoA + Propionate (n-C3:0) → ADP + Phosphate + Propanoyl-CoA  (cytosol)
   Genes: k141_220_4
   MetaNetX MNXR95221

23. 2-methylcitrate synthase, EC 2.3.3.5
   H2O + Oxaloacetate + Propanoyl-CoA → 2-Methylcitrate + CoA + H+  (cytosol)
   Genes: k141_75_20
   Rhea 23780, 23781; KEGG R00931; MetaNetX MNXR101417

24. 2-methylcitrate dehydratase, EC 4.2.1.79
   2-Methylcitrate → Cis-2-Methylaconitate + H2O  (cytosol)
   Rhea 17725, 17726; KEGG R04424; MetaNetX MNXR101413

25. 2-methylisocitrate dehydratase, EC 4.2.1.99
   Cis-2-Methylaconitate + H2O ⇌ Methylisocitrate  (cytosol)
   Genes: k141_75_22
   Rhea 17941, 17942; KEGG R04425; MetaNetX MNXR101580

26. Methylisocitrate lyase, EC 4.1.3.30
   Methylisocitrate ⇌ Pyruvate + Succinate  (cytosol)
   Rhea 16809, 16810; KEGG R00409; MetaNetX MNXR101415

27. 3-oxoacid CoA-transferase (Succinyl-CoA: 3-methylbutanoate)
   3-Methylbutanoic acid + Succinyl-CoA ⇌ Isovaleryl-CoA + Succinate  (cytosol)
   Genes: k141_229_4
   MetaNetX MNXR102149

28. 3-Methylbutanoyl-CoA:(acceptor) 2,3-oxidoreductase, EC 1.3.8.4, 1.3.8.7, 1.3.99.10
   FAD + Isovaleryl-CoA ⇌ 3-Methylbut-2-enoyl-CoA + FADH2  (cytosol)
   Rhea 12276, 12277; KEGG R04095; MetaNetX MNXR95318

29. Propanoyl-CoA: succinate CoA-transferase, EC 2.8.3.1
   Propanoyl-CoA + Succinate → Propionate (n-C3:0) + Succinyl-CoA  (cytosol)
   Genes: k141_229_4
   MetaNetX MNXR103103

30. Propionate kinase, EC 2.7.2.15
   ADP + Propanoyl phosphate ⇌ ATP + Propionate (n-C3:0)  (cytosol)
   Genes: k141_57_134
   MetaNetX MNXR95897

31. Methylmalonyl-CoA mutase
   Succinyl-CoA → (S)-Methylmalonyl-CoA  (cytosol)
   Genes: k141_75_47
   MetaNetX MNXR101660

32. Methylmalonyl-CoA decarboxylase, EC 4.1.1.41, 4.1.1.9
   H+ + (S)-Methylmalonyl-CoA → CO2 + Propanoyl-CoA  (cytosol)
   Genes: k141_297_67
   Rhea 21396, 21397; KEGG R00923; MetaNetX MNXR101656

33. Phosphate acetyltransferase, EC 2.3.1.222, 2.3.1.8
   Phosphate + Propanoyl-CoA → CoA + Propanoyl phosphate  (cytosol)
   Genes: k141_57_133 or k141_94_61
   Rhea 28046, 28047; KEGG R00921; MetaNetX MNXR102416

34. Methylmalonyl-CoA epimerase, EC 5.1.99.1
   (R)-Methylmalonyl-CoA ⇌ (S)-Methylmalonyl-CoA  (cytosol)
   Genes: k141_297_66
   Rhea 20553, 20554; KEGG R02765; MetaNetX MNXR101657

35. Methylmalonyl-CoA mutase, EC 5.4.99.2
   Succinyl-CoA → (R)-Methylmalonyl-CoA  (cytosol)
   Genes: k141_75_47 or (k141_75_47 and k141_75_48)
   Rhea 22888, 22889; KEGG R00833; MetaNetX MNXR101661

36. Altronate hydrolase, EC 4.2.1.7
   D-Altronate → 2-Dehydro-3-deoxy-D-gluconate + H2O  (cytosol)
   Genes: k141_12_161
   Rhea 15957, 15958; KEGG R01540; MetaNetX MNXR138045

37. 2-dehydro-3-deoxygluconokinase, EC 2.7.1.178, 2.7.1.45
   2-Dehydro-3-deoxy-D-gluconate + ATP → 2-Dehydro-3-deoxy-D-gluconate 6-phosphate + ADP + H+  (cytosol)
   Genes: k141_12_163
   Rhea 14797, 14798; KEGG R01541; MetaNetX MNXR138209

38. N-acetyl-D-mannosamine kinase, EC 2.7.1.60
   N-Acetyl-D-mannosamine + ATP → N-Acetyl-D-mannosamine 6-phosphate + ADP + H+  (cytosol)
   Genes: k141_64_26 or k141_92_2
   Rhea 25253, 25254; KEGG R02705; MetaNetX MNXR95805

39. L-fucose isomerase, EC 5.3.1.3
   D Arabinose ⇌ D-Ribulose  (cytosol)
   Rhea 13849, 13850; KEGG R01577; MetaNetX MNXR95909

40. L-arabinose isomerase, EC 5.3.1.4, 5.3.1.5
   L-Arabinose ⇌ L-Ribulose  (cytosol)
   Genes: k141_239_133
   MetaNetX MNXR95922

41. L-ribulokinase (L-ribulose), EC 2.7.1.16
   ATP + L-Ribulose → ADP + H+ + L-Ribulose 5-phosphate  (cytosol)
   Genes: k141_127_32 or k141_220_17 or k141_239_132
   Rhea 22072, 22073; KEGG R02439; MetaNetX MNXR103433

42. L-ribulose-phosphate 4-epimerase, EC 5.1.3.4
   L-Ribulose 5-phosphate ⇌ D-Xylulose 5-phosphate  (cytosol)
   Genes: k141_213_82 or k141_239_134
   Rhea 22368, 22369; KEGG R05850; MetaNetX MNXR103434

43. 3,5-cyclic-nucleotide phosphodiesterase
   Cyclic diguanosine monophosphate + H2O → 5-Phosphoguanylyl(3->5)guanosine + H+  (cytosol)
   Genes: k141_220_48 or k141_220_55 or k141_239_66 or k141_277_13
   MetaNetX MNXR96524

44. 2,5-diketo-D-gluconate reductase
   2,5-diketo-D-gluconate + H+ + NADPH → 2-Dehydro-L-gulonate + NADP+  (cytosol)
   MetaNetX MNXR97489

45. 2-Dehydro-L-gulonate reductase to gluconate (NADH)
   2-Dehydro-L-gulonate + H+ + NADH → D-Gluconate + NAD+  (cytosol)
   Genes: k141_288_68
   MetaNetX MNXR94785

46. 2-Dehydro-L-gulonate reductase to gluconate (NADPH)
   2-Dehydro-L-gulonate + H+ + NADPH → D-Gluconate + NADP+  (cytosol)
   Genes: k141_288_68
   MetaNetX MNXR94786

47. 2-dehydro-L-gulonate reductase (NADH)
   2-Dehydro-L-gulonate + H+ + NADH → L-Idonate + NAD+  (cytosol)
   Genes: k141_146_8 or k141_288_68
   MetaNetX MNXR94787

48. 2-dehydro-L-gulonate reductase (NADPH)
   2-Dehydro-L-gulonate + H+ + NADPH → L-Idonate + NADP+  (cytosol)
   Genes: k141_146_8 or k141_288_68
   MetaNetX MNXR94788

49. 2,5-diketo-D-gluconate reductase (NADH)
   2,5-diketo-D-gluconate + H+ + NADH → 5-Dehydro-D-gluconate + NAD+  (cytosol)
   Genes: k141_146_8 or k141_288_68
   Rhea 30103, 30104; MetaNetX MNXR97490

50. 2,5-diketo-D-gluconate reductase (NADPH), EC 1.1.1.215
   2,5-diketo-D-gluconate + H+ + NADPH → 5-Dehydro-D-gluconate + NADP+  (cytosol)
   Genes: k141_146_8 or k141_288_68
   Rhea 27634, 27635; KEGG R08879; MetaNetX MNXR97491

51. Deoxyribokinase, EC 2.7.1.15
   ATP + Deoxyribose → 2-Deoxy-D-ribose 5-phosphate + ADP + H+  (cytosol)
   Genes: k141_64_10
   KEGG R02750; MetaNetX MNXR97781

52. Deoxyribose-phosphate aldolase, EC 4.1.2.4
   2-Deoxy-D-ribose 5-phosphate → Acetaldehyde + Glyceraldehyde 3-phosphate  (cytosol)
   Genes: k141_190_47
   Rhea 12821, 12822; KEGG R01066; MetaNetX MNXR97787

53. Aldehyde dehydrogenase (acetaldehyde, NADP), EC 1.2.1.-, 1.2.1.4, 1.2.1.5
   Acetaldehyde + H2O + NADP+ → Acetate + 2 H+ + NADPH  (cytosol)
   Genes: k141_158_38 or k141_190_21 or k141_239_57
   Rhea 25298, 25299; KEGG R00711; MetaNetX MNXR95750

54. Tagatose-bisphosphate aldolase, EC 4.1.2.40
   D-Tagatose 1,6-biphosphate ⇌ Dihydroxyacetone phosphate + Glyceraldehyde 3-phosphate  (cytosol)
   Genes: k141_295_8
   Rhea 22948, 22949; KEGG R01069; MetaNetX MNXR104798

55. Alkaline phosphatase, EC 3.1.3.1, 3.1.3.2
   Dihydroxyacetone phosphate + H2O → Dihydroxyacetone + Phosphate  (cytosol)
   Genes: k141_12_34 or k141_213_92 or k141_57_135
   Rhea 51728, 51729; KEGG R01010; MetaNetX MNXR95764

56. Dihydroxyacetone phosphotransferase, EC 2.7.1.121
   Dihydroxyacetone + Phosphoenolpyruvate → Dihydroxyacetone phosphate + Pyruvate  (cytosol)
   Genes: k141_146_95
   Rhea 18381, 18382; KEGG R01012; MetaNetX MNXR97364

57. L-fuculose 1-phosphate aldolase, EC 4.1.2.17
   L-Fuculose 1-phosphate ⇌ Dihydroxyacetone phosphate + L-Lactaldehyde  (cytosol)
   Genes: k141_239_134
   Rhea 12933, 12934; KEGG R02262; MetaNetX MNXR99470

58. Rhamnulose-1-phosphate aldolase, EC 4.1.2.19
   L-Rhamnulose 1-phosphate ⇌ Dihydroxyacetone phosphate + L-Lactaldehyde  (cytosol)
   Genes: k141_220_17 or k141_220_20
   Rhea 19689, 19690; KEGG R02263; MetaNetX MNXR104043

59. D(-)-tartrate dehydratase, EC 4.2.1.81
   D-tartrate → H2O + Oxaloacetate  (cytosol)
   Genes: k141_200_11
   Rhea 18289, 18290; KEGG R00340; MetaNetX MNXR97802

60. D-xylonate dehydratase
   D-Xylonate ⇌ 2-dehydro-3-deoxy-D-arabinonate + H2O  (cytosol)
   Genes: k141_75_28

61. D-fructose 1-phosphate phosphatase
   D-Fructose 1-phosphate + H2O → D-Fructose + Phosphate  (cytosol)
   Genes: k141_253_16 or k141_297_34

62. Beta-fructofuranosidase, EC 3.2.1.26
   H2O + Sucrose 6-phosphate → D-Fructose + D-Glucose 6-phosphate  (cytosol)
   Genes: k141_56_121 or k141_56_126
   KEGG R03921; MetaNetX MNXR99590

63. Phosphoglucomutase, EC 5.4.2.2, 5.4.2.5, 5.4.2.8
   D-Glucose 1-phosphate ⇌ D-Glucose 6-phosphate  (cytosol)
   Genes: k141_12_69 or k141_213_78 or k141_57_36 or k141_75_116 or k141_75_66
   KEGG R08639; MetaNetX MNXR102548

64. Glycerol 2-phosphate phosphatase (periplasmic), EC 3.1.3.19
   Glycerol 2-phosphate + H2O → Glycerol + Phosphate  (periplasm)
   Genes: k141_213_92
   Rhea 13105, 13106; KEGG R01043; MetaNetX MNXR99852

65. Glycerol-3-phosphatase, EC 3.1.3.2, 3.1.3.21
   Glycerol 3-phosphate + H2O → Glycerol + Phosphate  (cytosol)
   Genes: k141_297_34
   KEGG R00841; MetaNetX MNXR99894

66. Galactarate dehydratase, EC 4.2.1.42
   D-Galactarate → 5-Dehydro-4-deoxy-D-glucarate + H2O  (cytosol)
   Genes: k141_12_161
   Rhea 16005, 16006; KEGG R05608; MetaNetX MNXR99955

67. 5-dehydro-4-deoxyglucarate aldolase, EC 4.1.2.20
   5-Dehydro-4-deoxy-D-glucarate → 2-Hydroxy-3-oxopropanoate + Pyruvate  (cytosol)
   Rhea 27726, 27727; KEGG R02754; MetaNetX MNXR100219

68. Hydroxypyruvate isomerase, EC 5.3.1.22
   Hydroxypyruvate ⇌ 2-Hydroxy-3-oxopropanoate  (cytosol)
   Rhea 11952, 11953; KEGG R01394; MetaNetX MNXR100692

69. Aldose-1-epimerase, EC 5.1.3.3
   Beta D-Galactose → D-Galactose  (periplasm)
   Genes: k141_239_137 or k141_75_58
   Rhea 28675, 28676; MetaNetX MNXR99987

70. Galactitol-1-phosphate dehydrogenase, EC 1.1.1.251
   Galactitol 1-phosphate + NAD+ ⇌ H+ + NADH + D-Tagatose 6-phosphate  (cytosol)
   KEGG R05571; MetaNetX MNXR100275

71. Phosphofructokinase, EC 2.7.1.11, 2.7.1.144, 2.7.1.56
   ATP + D-Tagatose 6-phosphate → ADP + H+ + D-Tagatose 1,6-biphosphate  (cytosol)
   Genes: k141_18_46 or k141_253_19 or k141_75_16
   Rhea 12420, 12421; KEGG R03236; MetaNetX MNXR102509

72. Glucuronate isomerase (D-galacturonate), EC 5.3.1.12
   D-Galacturonate ⇌ D-Tagaturonate  (cytosol)
   Genes: k141_71_39
   KEGG R01983; MetaNetX MNXR100469

73. Tagaturonate reductase, EC 1.1.1.58
   D-Altronate + NAD+ ⇌ H+ + NADH + D-Tagaturonate  (cytosol)
   Genes: k141_71_37
   Rhea 17813, 17814; KEGG R02555; MetaNetX MNXR104710

74. Hydroxypyruvate reductase (NADH), EC 1.1.1.26, 1.1.1.29, 1.1.1.81
   H+ + Hydroxypyruvate + NADH → (R)-Glycerate + NAD+  (cytosol)
   Genes: k141_146_8 or k141_288_68 or k141_92_27
   Rhea 17905, 17906; KEGG R01388; MetaNetX MNXR100325

75. Hydroxypyruvate reductase (NADPH), EC 1.1.1.79, 1.1.1.81
   H+ + Hydroxypyruvate + NADPH → (R)-Glycerate + NADP+  (cytosol)
   Genes: k141_146_8 or k141_288_68
   Rhea 18657, 18658; KEGG R01392; MetaNetX MNXR100336

76. Ketoinositol reductase
   2-Inosose + H+ + NADPH → Myo-Inositol + NADP+  (cytosol)
   Genes: k141_297_63
   MetaNetX MNXR100838

77. B-galactosidase, EC 3.2.1.108, 3.2.1.23
   H2O + Lactose → D-Galactose + D-Glucose  (cytosol)
   Genes: k141_12_74 or k141_190_16 or k141_213_6 or k141_56_189
   Rhea 10076, 10077; KEGG R01100, R06114; MetaNetX MNXR101000

78. Galactokinase, EC 2.7.1.6
   ATP + D-Galactose ⇌ ADP + Alpha-D-Galactose 1-phosphate + H+  (cytosol)
   Genes: k141_239_146
   Rhea 13553, 13554; KEGG R01092; MetaNetX MNXR99985

79. B-galactosidase, EC 3.2.1.108, 3.2.1.23
   H2O + Lactose → D-Galactose + D-Glucose  (periplasm)
   Genes: k141_57_74
   Rhea 10076, 10077; KEGG R01100, R06114; MetaNetX MNXR101000

80. Lyxose isomerase, EC 5.3.1.-
   L-Lyxose → L-Xylulose  (cytosol)
   Genes: k141_220_18
   KEGG R01906; MetaNetX MNXR138561

81. L-xylulokinase, EC 2.7.1.53
   ATP + L-Xylulose → ADP + H+ + L-Xylulose 5-phosphate  (cytosol)
   Rhea 18869, 18870; KEGG R01901; MetaNetX MNXR138925

82. L-xylulose 5-phosphate 3-epimerase, EC 5.-.-.-, 5.1.3.22
   L-Xylulose 5-phosphate → L-Ribulose 5-phosphate  (cytosol)
   Rhea 18497, 18498; KEGG R03244; MetaNetX MNXR105224

83. Malate decarboxylating oxidoreductase (decarboxylating), EC 1.1.1.83
   D-Malate + NAD+ → CO2 + NADH + Pyruvate  (cytosol)
   Genes: k141_18_8
   Rhea 18365, 18366; KEGG R00215; MetaNetX MNXR101339

84. Mannonate oxidoreductase, EC 1.1.1.57
   D-Mannonate + NAD+ ⇌ D-Fructuronate + H+ + NADH  (cytosol)
   Rhea 15729, 15730; KEGG R02454; MetaNetX MNXR101389

85. Glucuronate isomerase (D-glucuronate), EC 5.3.1.12
   D-Glucuronate ⇌ D-Fructuronate  (cytosol)
   Genes: k141_71_39
   Rhea 13049, 13050; KEGG R01482; MetaNetX MNXR100468

86. 1-O-Methyl-Beta-D-glucuronidase
   H2O + 1-O-methyl-Beta-D-glucuronate → D-Glucuronate + Methanol  (cytosol)
   Genes: k141_220_27

87. Alcohol dehydrogenase (methanol), EC 1.1.1.244
   Methanol + NAD+ ⇌ Formaldehyde + H+ + NADH  (cytosol)
   Genes: k141_220_21
   Rhea 19401, 19402; KEGG R00605; MetaNetX MNXR95708

88. D-mannonate hydrolyase, EC 4.2.1.8
   D-Mannonate → 2-Dehydro-3-deoxy-D-gluconate + H2O  (cytosol)
   Genes: k141_190_22 or k141_75_160
   Rhea 20097, 20098; KEGG R05606; MetaNetX MNXR138624

89. Maltose trehalose isomerase, EC 5.4.99.16
   Trehalose ⇌ Maltose  (cytosol)
   Genes: k141_56_162
   Rhea 15145, 15146; KEGG R01557, R06218; MetaNetX MNXR101757

90. Amylomaltase (maltotriose), EC 2.4.1.25
   Maltose + Maltotriose → D-Glucose + Maltotetraose  (cytosol)
   Genes: k141_75_82
   MetaNetX MNXR95800

91. Amylomaltase (maltotetraose), EC 2.4.1.25
   Maltose + Maltotetraose → D-Glucose + Maltopentaose  (cytosol)
   Genes: k141_75_82
   MetaNetX MNXR95801

92. Amylomaltase (maltopentaose), EC 2.4.1.25
   Maltose + Maltopentaose → D-Glucose + Maltohexaose  (cytosol)
   Genes: k141_75_82
   MetaNetX MNXR95802

93. Amylomaltase (maltohexaose), EC 2.4.1.25
   Maltose + Maltohexaose → D-Glucose + Maltoheptaose  (cytosol)
   Genes: k141_75_82
   MetaNetX MNXR95803

94. Maltodextrin phosphorylase (maltoheptaose), EC 2.4.1.1
   Maltoheptaose + Phosphate ⇌ D-Glucose 1-phosphate + Maltohexaose  (cytosol)
   Genes: k141_170_9
   MetaNetX MNXR101634

95. Maltodextrin phosphorylase (maltopentaose), EC 2.4.1.1
   Maltopentaose + Phosphate ⇌ D-Glucose 1-phosphate + Maltotetraose  (cytosol)
   Genes: k141_170_9
   Rhea 29647, 29648; MetaNetX MNXR101632

96. Maltodextrin phosphorylase (maltohexaose), EC 2.4.1.1
   Maltohexaose + Phosphate ⇌ D-Glucose 1-phosphate + Maltopentaose  (cytosol)
   Genes: k141_170_9
   Rhea 29683, 29684; MetaNetX MNXR101633

97. Maltodextrin glucosidase (maltotetraose)
   H2O + Maltotetraose → D-Glucose + Maltotriose  (cytosol)
   MetaNetX MNXR101620

98. Maltodextrin glucosidase (maltotriose), EC 3.2.1.20
   H2O + Maltotriose → D-Glucose + Maltose  (cytosol)
   Genes: k141_154_13
   MetaNetX MNXR101619

99. 2-Oxobutanoate formate lyase, EC 2.3.1.54
   2-Oxobutanoate + CoA → Formate + Propanoyl-CoA  (cytosol)
   Genes: k141_158_67 or k141_158_68 or (k141_158_67 and k141_158_68)
   Rhea 28054, 28055; KEGG R06987; MetaNetX MNXR102135

100. Phosphoglycolate phosphatase, EC 3.1.3.18
   2-Phosphoglycolate + H2O → Glycolate + Phosphate  (cytosol)
   Genes: k141_199_19 or k141_19_16 or k141_75_116
   Rhea 14369, 14370; KEGG R01334; MetaNetX MNXR102543

101. Glycolate oxidase
   Glycolate + Menaquinone 8 → Glyoxylate + Menaquinol 8  (cytosol)
   MetaNetX MNXR100340

102. Glycine transaminase, EC 2.6.1.4, 2.6.1.44
   L-Glutamate + Glyoxylate → 2-Oxoglutarate + Glycine  (cytosol)
   Genes: k141_274_9
   Rhea 14089, 14090; KEGG R00372; MetaNetX MNXR100364

103. Taurine dioxygenase, EC 1.14.11.17
   2-Oxoglutarate + O2 + Taurine → Aminoacetaldehyde + CO2 + H+ + Sulfite + Succinate  (cytosol)
   Rhea 15909, 15910; KEGG R05320; MetaNetX MNXR104730

104. Phosphomannomutase, EC 5.4.2.8
   D-Mannose 1-phosphate ⇌ D-Mannose 6-phosphate  (cytosol)
   Genes: k141_12_69 or k141_213_78
   Rhea 11140, 11141; KEGG R01818; MetaNetX MNXR101729

105. Mannose 6-phosphate phosphatase
   H2O + D-Mannose 6-phosphate → D-Mannose + Phosphate  (cytosol)
   Genes: k141_253_16 or k141_297_34
   Rhea 28554, 28555; MetaNetX MNXR101671

106. Hexokinase (D-mannose:ATP), EC 2.7.1.1, 2.7.1.7
   ATP + D-Mannose → ADP + H+ + D-Mannose 6-phosphate  (cytosol)
   Genes: k141_64_26 or k141_92_43
   Rhea 11028, 11029; KEGG R01326; MetaNetX MNXR95795

107. Propane-1,2-diol:NADP+ 1-oxidoreductase, EC 1.1.1
   H+ + D-Lactaldehyde + NADPH → (R)-Propane-1,2-diol + NADP+  (cytosol)
   Genes: k141_12_130
   MetaNetX MNXR103108

108. Phosphopentomutase, EC 5.4.2.2, 5.4.2.7
   Alpha-D-Ribose 1-phosphate ⇌ Alpha-D-Ribose 5-phosphate  (cytosol)
   Genes: k141_12_69 or k141_213_78
   MetaNetX MNXR103115

109. Ribose 5-phosphate phosphatase
   H2O + Alpha-D-Ribose 5-phosphate → Phosphate + D-Ribose  (cytosol)
   Genes: k141_253_16 or k141_297_34
   MetaNetX MNXR103410

110. Ribokinase, EC 2.7.1.15
   ATP + D-Ribose → ADP + H+ + Alpha-D-Ribose 5-phosphate  (cytosol)
   Genes: k141_64_10
   MetaNetX MNXR103431

111. Ribose 5-phosphate phosphatase
   H2O + Alpha-D-Ribose 5-phosphate → Phosphate + D-Ribose  (periplasm)
   Genes: k141_213_92
   MetaNetX MNXR103410

112. L-rhamnose isomerase, EC 5.3.1.14
   L-Rhamnose ⇌ L-Rhamnulose  (cytosol)
   Genes: k141_220_18
   Rhea 23160, 23161; KEGG R02437; MetaNetX MNXR104038

113. Rhamnulokinase, EC 2.7.1.5
   ATP + L-Rhamnulose → ADP + H+ + L-Rhamnulose 1-phosphate  (cytosol)
   Genes: k141_220_17
   Rhea 20117, 20118; KEGG R03014; MetaNetX MNXR104039

114. Sucrose hydrolyzing enzyme, EC 2.4.1.10, 2.4.1.4, 2.4.1.9, 3.2.1.10, 3.2.1.20, 3.2.1.26, 3.2.1.48
   H2O + Sucrose → D-Fructose + D-Glucose  (cytosol)
   Genes: k141_56_121
   KEGG R00801, R06087; MetaNetX MNXR104638

115. Trehalose-6-phosphate hydrolase, EC 3.2.1.122, 3.2.1.93
   H2O + Alpha,alpha'-Trehalose 6-phosphate → D-Glucose 6-phosphate + D-Glucose  (cytosol)
   Genes: k141_56_162
   Rhea 23008, 23009; KEGG R00837, R06113; MetaNetX MNXR104925

116. UDPglucose 4-epimerase, EC 5.1.3.2
   UDPglucose ⇌ UDPgalactose  (cytosol)
   Genes: k141_277_12 or k141_301_38 or k141_94_21
   Rhea 22168, 22169; KEGG R00291; MetaNetX MNXR143428

117. UDPglucose pyrophosphohydrolase, EC 3.6.1.45, 3.6.1.8, 3.6.1.9
   H2O + UDPglucose → D-Glucose 1-phosphate + 2 H+ + UMP  (periplasm)
   Genes: k141_220_42
   Rhea 29555, 29556; KEGG R00287; MetaNetX MNXR143430

118. Acyl-CoA dehydrogenase (pentanoyl-CoA)
   FAD + Pentanoyl-CoA ⇌ FADH2 + Pent-2-enoyl-CoA  (cytosol)
   Genes: k141_18_57
   Rhea 43456, 43457; MetaNetX MNXR105196

119. Xylose isomerase, EC 5.3.1.5
   D-Xylose ⇌ D-Xylulose  (cytosol)
   Genes: k141_127_31
   Rhea 22816, 22817; KEGG R01432; MetaNetX MNXR105253

120. Xylulokinase, EC 2.7.1.17
   ATP + D-Xylulose → ADP + H+ + D-Xylulose 5-phosphate  (cytosol)
   Genes: k141_127_32 or k141_239_132
   Rhea 10964, 10965; KEGG R01639; MetaNetX MNXR105255

121. Phenylacetate-CoA ligase, EC 6.2.1.30
   ATP + CoA + Phenylacetic acid → AMP + Phenylacetyl-CoA + Diphosphate  (cytosol)
   Genes: k141_277_23
   Rhea 20956, 20957; KEGG R02539; MetaNetX MNXR102315

122. Phenylacetyl-CoA thioesterase
   H2O + Phenylacetyl-CoA → CoA + H+ + Phenylacetic acid  (cytosol)

Genes: k141_158_2, k141_239_57, k141_146_8, k141_288_68, k141_40_46, k141_56_162, k141_220_4, k141_57_95, k141_239_98, k141_220_21, k141_158_38, k141_190_21, k141_12_34, k141_213_92, k141_57_135, k141_12_161, k141_75_82, k141_64_26, k141_92_2, k141_239_133, k141_220_48, k141_220_55, k141_239_66, k141_277_13, k141_12_163, k141_146_95, k141_64_10, k141_190_47, k141_200_11, k141_75_28, k141_253_16, k141_297_34, k141_239_134, k141_56_121, k141_56_126, k141_75_104, k141_239_146, k141_239_137, k141_75_58, k141_274_9, k141_71_39, k141_92_43, k141_56_128, k141_92_27, k141_297_63, k141_12_74, k141_190_16, k141_213_6, k141_56_189, k141_57_74, k141_220_18, k141_18_8, k141_103_41, k141_235_6, k141_75_20, k141_220_27, k141_75_22, k141_154_13, k141_170_9, k141_297_67, k141_297_66, k141_75_47, k141_75_48, k141_190_22, k141_75_160, k141_158_67, k141_158_68, k141_229_4, k141_277_23, k141_18_46, k141_253_19, k141_75_16, k141_199_19, k141_19_16, k141_75_116, k141_12_69, k141_213_78, k141_57_36, k141_75_66, k141_57_134, k141_12_130, k141_57_133, k141_94_61, k141_127_32, k141_220_17, k141_239_132, k141_213_82, k141_220_20, k141_71_37, k141_295_8, k141_277_12, k141_301_38, k141_94_21, k141_220_42, k141_18_57, k141_127_31

Subsystem: Alternate Carbon Metabolism